Cofactor and Prosthetic Group Biosynthesis in Bacillus subtilis subsp. subtilis str. 168
Subsystem of ah2.chip6.200301_constrained (YahyaFarooqi/AntiGEM), a genome-scale metabolic model of Bacillus subtilis subsp. subtilis str. 168. It holds 24 reactions and 24 genes.
The model file names no subsystems; reactions are grouped by the subsystem or pathway that their identifiers have in BiGG, VMH, KEGG or MetaCyc, so a group may be only a fragment of its pathway.

1. 4-amino-4-deoxychorismate synthase (ADCS), EC 2.6.1.85
   Chorismate + L-Glutamine -> 4-amino-4-deoxychorismate + L-Glutamate  (cytosol)
   Genes: pabB and pabA

2. 4-aminobenzoate synthase (ADCL), EC 4.1.3.38
   4-amino-4-deoxychorismate -> 4-Aminobenzoate + H+ + Pyruvate  (cytosol)
   Genes: pabC

3. 1-deoxy-D-xylulose 5-phosphate synthase (DXPS), EC 2.2.1.7
   Glyceraldehyde 3-phosphate + H+ + Pyruvate -> CO2 + 1-deoxy-D-xylulose 5-phosphate  (cytosol)
   Genes: dxs

4. 1-deoxy-D-xylulose reductoisomerase (DXPRIi), EC 1.1.1.267
   1-deoxy-D-xylulose 5-phosphate + H+ + NADPH -> 2-C-methyl-D-erythritol 4-phosphate + NADP+  (cytosol)
   Genes: dxr

5. 2-C-methyl-D-erythritol 4-phosphate cytidylyltransferase (MEPCT), EC 2.7.7.60
   2-C-methyl-D-erythritol 4-phosphate + CTP + H+ -> 4-(cytidine 5'-diphospho)-2-C-methyl-D-erythritol + Diphosphate  (cytosol)
   Genes: ispD

6. 4-(cytidine 5'-diphospho)-2-C-methyl-D-erythritol kinase (CDPMEK), EC 2.7.1.148
   4-(cytidine 5'-diphospho)-2-C-methyl-D-erythritol + ATP -> 2-phospho-4-(cytidine 5'-diphospho)-2-C-methyl-D-erythritol + ADP + H+  (cytosol)
   Genes: ispE

7. 2-C-methyl-D-erythritol 2,4-cyclodiphosphate synthase (MECDPS), EC 4.6.1.12
   2-phospho-4-(cytidine 5'-diphospho)-2-C-methyl-D-erythritol -> 2-C-methyl-D-erythritol 2,4-cyclodiphosphate + CMP  (cytosol)
   Genes: ispF

8. 2C-methyl-D-erythritol 2,4 cyclodiphosphate dehydratase (MECDPDH2)
   2-C-methyl-D-erythritol 2,4-cyclodiphosphate + NADH -> 1-hydroxy-2-methyl-2-(E)-butenyl 4-diphosphate + H2O + NAD+  (cytosol)
   Genes: ispG

9. 1-hydroxy-2-methyl-2-(E)-butenyl 4-diphosphate reductase (dmpp) (DMPPS), EC 1.17.1.2
   1-hydroxy-2-methyl-2-(E)-butenyl 4-diphosphate + H+ + NADH -> Dimethylallyl diphosphate + H2O + NAD+  (cytosol)
   Genes: ispH

10. Dimethylallyltranstransferase (DMATT), EC 2.5.1.1
   Dimethylallyl diphosphate + Isopentenyl diphosphate -> Geranyl diphosphate + Diphosphate  (cytosol)
   Genes: ispA

11. Geranyltranstransferase (GRTT), EC 2.5.1.10
   Geranyl diphosphate + Isopentenyl diphosphate -> Farnesyl diphosphate + Diphosphate  (cytosol)
   Genes: ispA

12. 1-hydroxy-2-methyl-2-(E)-butenyl 4-diphosphate reductase (ipdp) (IPDPS), EC 1.17.1.2
   1-hydroxy-2-methyl-2-(E)-butenyl 4-diphosphate + H+ + NADH -> H2O + Isopentenyl diphosphate + NAD+  (cytosol)
   Genes: ispH

13. Dihydrofolate synthase (DHFS), EC 6.3.2.12, 6.3.2.17
   ATP + Dihydropteroate + L-Glutamate -> ADP + 7,8-Dihydrofolate + H+ + Phosphate  (cytosol)
   Genes: folC

14. Dihydrofolate reductase (DHFR), EC 1.5.1.3
   7,8-Dihydrofolate + H+ + NADPH -> NADP+ + 5,6,7,8-Tetrahydrofolate  (cytosol)
   Genes: dfrA

15. L-aspartate oxidase (ASPO6), EC 1.4.3.16
   L-Aspartate + O2 -> Hydrogen peroxide + H+ + Iminoaspartate  (cytosol)
   Genes: nadB

16. Quinolinate synthase (QULNS), EC 2.5.1.72
   Dihydroxyacetone phosphate + Iminoaspartate -> 2 H2O + Phosphate + Quinolinate  (cytosol)
   Genes: nadA

17. Nicotinate-nucleotide diphosphorylase (carboxylating) (NNDPR), EC 2.4.2.19
   2 H+ + 5-Phospho-alpha-D-ribose 1-diphosphate + Quinolinate -> CO2 + Nicotinate D-ribonucleotide + Diphosphate  (cytosol)
   Genes: nadC

18. GTP cyclohydrolase I (GTPCI), EC 3.5.4.16
   GTP + H2O -> 2-Amino-4-hydroxy-6-(erythro-1,2,3-trihydroxypropyl)dihydropteridine triphosphate + Formate + H+  (cytosol)
   Genes: folEA

19. NAD kinase (NADK), EC 2.7.1.23
   ATP + NAD+ -> ADP + H+ + NADP+  (cytosol)
   Genes: ppnKA

20. NAD synthase (nh3) (NADS1), EC 6.3.5.1, 6.3.1.5
   ATP + Deamino-NAD+ + Ammonium -> AMP + H+ + NAD+ + Diphosphate  (cytosol)
   Genes: nadE

21. O-succinylbenzoate-CoA synthase (SUCBZS), EC 4.2.1.113
   2-Succinyl-6-hydroxy-2,4-cyclohexadiene-1-carboxylate -> H2O + O-Succinylbenzoate  (cytosol)
   Genes: menC

22. O-succinylbenzoate-CoA ligase (SUCBZL), EC 6.2.1.26
   ATP + CoA + O-Succinylbenzoate -> AMP + Diphosphate + O-Succinylbenzoyl-CoA  (cytosol)
   Genes: menE

23. Naphthoate synthase (NPHS), EC 4.1.3.36
   O-Succinylbenzoyl-CoA -> CoA + 1,4-Dihydroxy-2-naphthoate  (cytosol)
   Genes: menB

24. Isochorismate synthase (ICHORS), EC 5.4.4.2
   Chorismate -> Isochorismate  (cytosol)
   Genes: menF or dhbC

Genes: pabC, pabB, pabA, nadB, ispE, dfrA, folC, ispA, ispH, folEA, dxr, dxs, ispF, ppnKA, nadE, ispG, ispD, nadC, menB, nadA, menE, menC, menF, dhbC